A KEGG organism pathway
Organism: Paenibacillus sp. S25 (Prokaryotes > Bacteria > Bacilli > Paenibacillus)
Genes are placed on KEGG's reference pathway by orthology. The organism may not use every step.
Only part of this genome's gene assignments is listed here.

[Genes]
- groL (KAI37_01227): chaperonin GroEL [K04077; EC 5.6.1.7]
- KAI37_00378: tRNA-Met [K14230]

This pathway is Integrated stress response (ISR) signaling pathway - Paenibacillus sp. S25.
KEGG pathway pasb04156
Class: Cellular Processes > Cell growth and death
